Reactions with no subsystem in an organism or community that the file does not name (part 1 of 2)
Subsystem of zeta_proteobacterium_SCGC_AB-137-J06_SEED_model (sandialabs/RetSynth), a genome-scale metabolic model of an organism or community that the file does not name. It holds 166 reactions and 80 genes.

1. aminopeptidase (rxn12636_c0)
   H+ + H2O + met-L-ala-L <-> L-Methionine + L-Alanine  (cytosol_0)
   Genes: kb|g.29779.CDS.130 or kb|g.29779.CDS.353 or kb|g.29779.CDS.677

2. aminopeptidase (rxn12644_c0)
   H2O + ala-L-Thr-L <-> L-Threonine + L-Alanine  (cytosol_0)
   Genes: kb|g.29779.CDS.677 or kb|g.29779.CDS.130 or kb|g.29779.CDS.353

3. aminopeptidase (rxn12640_c0)
   H2O + ala-L-glu-L <-> L-Glutamate + L-Alanine  (cytosol_0)
   Genes: kb|g.29779.CDS.677 or kb|g.29779.CDS.130 or kb|g.29779.CDS.353

4. aminopeptidase (rxn12634_c0)
   H2O + gly-glu-L <-> L-Glutamate + Glycine  (cytosol_0)
   Genes: kb|g.29779.CDS.677 or kb|g.29779.CDS.130 or kb|g.29779.CDS.353

5. 4-Hydroxy-L-glutamate:2-oxoglutarate aminotransferase (rxn02339_c0), EC 2.6.1.23
   4-Hydroxy-L-glutamate + 2-Oxoglutarate <-> 4-Hydroxy-2-oxoglutarate + L-Glutamate  (cytosol_0)
   Genes: kb|g.29779.CDS.792

6. GramNegativeBiomass auto biomass (biomass0)
   0.010648 Dianteisoheptadecanoylphosphatidylglycerol + 0.00309647 FAD + 0.00309647 2-Demethylmenaquinone 8 + 0.241799 L-Isoleucine + 0.50987 Glycine + 0.010648 Diisoheptadecanoylphosphatidylethanolamine + 0.00309647 NADP + 0.427934 L-Alanine + Protein biosynthesis + 0.0761465 L-Cysteine + 0.010648 Diisoheptadecanoylphosphatidylglycerol + 0.00309647 Zn2+ + 0.0250106 core oligosaccharide lipid A + 35.5403 H2O + 0.127801 L-Methionine + 0.154519 L-Phenylalanine + 0.0149643 dGTP + 0.0250106 Peptidoglycan polymer (n subunits) + 0.120677 L-Tyrosine + 0.00309647 CoA + 0.010648 Dianteisoheptadecanoylphosphatidylethanolamine + 0.00309647 Siroheme + 0.135407 GTP + 0.00309647 Cl- + 0.00309647 5-Methyltetrahydrofolate + 0.184355 L-Proline + 0.0908319 UTP + 0.00309647 Tetrahydrofolate + 0.00309647 Cu2+ + 0.352233 L-Valine + 0.010648 Stearoylcardiolipin (B. subtilis) + 0.00309647 10-Formyltetrahydrofolate + 0.375389 L-Leucine + 0.00309647 Spermidine + 0.00309647 Mn2+ + 0.00309647 Mg + 0.200831 L-Aspartate + 0.211073 L-Threonine + 0.285438 L-Lysine + 0.00309647 Putrescine + 0.00309647 Sulfate + 0.010648 Phosphatidylglycerol dioctadecanoyl + 0.010648 Isoheptadecanoylcardiolipin (B. subtilis) + 0.0792636 L-Histidine + 0.0472019 L-Tryptophan + RNA transcription + 0.00309647 TPP + 0.200831 L-Asparagine + 0.0250106 Bactoprenyl diphosphate + 0.179456 L-Serine + 0.219088 L-Glutamine + DNA replication + 0.00309647 Riboflavin + 0.00309647 Ca2+ + 0.0149643 dCTP + 0.00309647 Fe2+ + 0.010648 Anteisoheptadecanoylcardiolipin (B. subtilis) + 0.00309647 GSH + 0.00309647 Pyridoxal phosphate + 0.00309647 NAD + 0.00309647 Calomide + 0.00309647 Menaquinone 8 + 0.0170782 TTP + 0.00309647 Co2+ + 0.00309647 K+ + 0.0170782 dATP + 0.00309647 Ubiquinone-8 + 40.1102 ATP + 0.00309647 fe3 + 0.00309647 ACP + 0.00309647 S-Adenosyl-L-methionine + 0.0841036 CTP + 0.010648 phosphatidylethanolamine dioctadecanoyl + 0.246697 L-Arginine + 0.00309647 Heme + 0.219088 L-Glutamate -> 40 ADP + 0.0250106 Peptidoglycan polymer (n-1 subunits) + 0.00309647 Dimethylbenzimidazole + 40 H+ + 0.00309647 Cobinamide + 0.00309647 apo-ACP + Biomass + 0.484603 PPi + 39.9969 Phosphate  (cytosol_0)

7. Peptidoglycan subunit synthesis (rxn10199_c0)
   Peptidoglycan polymer (n-1 subunits) + Undecaprenyl-diphospho-N-acetylmuramoyl--N-acetylglucosamine-L-ala-D-glu-meso-2-6-diaminopimeloyl-D-ala-D-ala -> Bactoprenyl diphosphate + Peptidoglycan polymer (n subunits)  (cytosol_0)
   Genes: unknown gene

8. aminopeptidase (rxn12637_c0), EC 3.4.13.18
   gly-asp-L + H2O <-> L-Aspartate + Glycine  (cytosol_0)
   Genes: kb|g.29779.CDS.677 or kb|g.29779.CDS.130 or kb|g.29779.CDS.353

9. Gly-Cys aminopeptidase (rxn12844_c0), EC 3.4.11.2
   Gly-Cys + H2O <-> L-Cysteine + Glycine  (cytosol_0)
   Genes: kb|g.29779.CDS.677 or kb|g.29779.CDS.130 or kb|g.29779.CDS.353

10. aminopeptidase (rxn12645_c0)
   gly-asn-L + H2O <-> L-Asparagine + Glycine  (cytosol_0)
   Genes: kb|g.29779.CDS.677 or kb|g.29779.CDS.130 or kb|g.29779.CDS.353

11. Gly-Leu aminopeptidase (rxn12845_c0), EC 3.4.11.2
   Gly-Leu + H2O <-> L-Leucine + Glycine  (cytosol_0)
   Genes: kb|g.29779.CDS.677 or kb|g.29779.CDS.130 or kb|g.29779.CDS.353

12. aminopeptidase (rxn12641_c0), EC 3.4.13.18
   H2O + L-alanylglycine <-> L-Alanine + Glycine  (cytosol_0)
   Genes: kb|g.29779.CDS.677 or kb|g.29779.CDS.130 or kb|g.29779.CDS.353

13. aminopeptidase (rxn12646_c0), EC 3.4.13.18
   H2O + Gly-Gln <-> L-Glutamine + Glycine  (cytosol_0)
   Genes: kb|g.29779.CDS.677 or kb|g.29779.CDS.130 or kb|g.29779.CDS.353

14. Gly-Phe aminopeptidase (rxn12846_c0), EC 3.4.11.2
   Gly-Phe + H2O <-> L-Phenylalanine + Glycine  (cytosol_0)
   Genes: kb|g.29779.CDS.677 or kb|g.29779.CDS.130 or kb|g.29779.CDS.353

15. Gly-Try aminopeptidase (rxn12847_c0), EC 3.4.11.2
   H2O + Gly-Tyr <-> L-Tyrosine + Glycine  (cytosol_0)
   Genes: kb|g.29779.CDS.677 or kb|g.29779.CDS.130 or kb|g.29779.CDS.353

16. aminopeptidase (rxn12635_c0), EC 3.4.13.18
   Gly-Met + H2O <-> L-Methionine + Glycine  (cytosol_0)
   Genes: kb|g.29779.CDS.677 or kb|g.29779.CDS.130 or kb|g.29779.CDS.353

17. Threonine dehydrogenase (rxn13143_c0)
   2 H+ + NADH + Acetate + Glycine -> L-Threonine + H2O + NAD  (cytosol_0)
   Genes: unknown gene

18. thiazole phosphate synthesis (rxn09310_c0)
   ATP + 1-deoxy-D-xylulose5-phosphate + L-Tyrosine + L-Cysteine -> 4-Hydroxy-benzylalcohol + AMP + 4-Methyl-5--2-phosphoethyl-thiazole + L-Alanine + H2O + CO2 + PPi  (cytosol_0)
   Genes: (kb|g.29779.CDS.147 or kb|g.29779.CDS.185) and kb|g.29779.CDS.292 and unknown genes

19. aminopeptidase (rxn12633_c0), EC 3.4.13.18
   H2O + ala-L-asp-L <-> L-Aspartate + L-Alanine  (cytosol_0)
   Genes: kb|g.29779.CDS.677 or kb|g.29779.CDS.130 or kb|g.29779.CDS.353

20. aminopeptidase (rxn12642_c0), EC 3.4.13.18
   H2O + Ala-His <-> L-Histidine + L-Alanine  (cytosol_0)
   Genes: kb|g.29779.CDS.677 or kb|g.29779.CDS.130 or kb|g.29779.CDS.353

21. aminopeptidase (rxn12639_c0), EC 3.4.13.18
   H2O + Ala-Gln <-> L-Glutamine + L-Alanine  (cytosol_0)
   Genes: kb|g.29779.CDS.677 or kb|g.29779.CDS.130 or kb|g.29779.CDS.353

22. iron (III) dicitrate transport via ABC system (rxn05557_c0)
   fe3 [extracellular_0] + 2 Citrate [extracellular_0] + ATP [cytosol_0] + H2O [cytosol_0] -> fe3 [cytosol_0] + H+ [cytosol_0] + 2 Citrate [cytosol_0] + Phosphate [cytosol_0] + ADP [cytosol_0]
   Genes: kb|g.29779.CDS.709

23. 10-methyl-3-oxo-undecanoyl-ACP:NADP+ oxidoreductase (rxn05422_c0), EC 1.1.1.0
   H+ + 10-methyl-3-oxo-undecanoyl-ACP + NADPH <-> NADP + 10-methyl-3-hydroxy-undecanoyl-ACP  (cytosol_0)
   Genes: kb|g.29779.CDS.334 or kb|g.29779.CDS.842 or kb|g.29779.CDS.440 or kb|g.29779.CDS.11 or kb|g.29779.CDS.729

24. NCAIR synthetase and NCAIR mutase (rxn05229_c0)
   ATP + AIR + H2CO3 -> 5'-Phosphoribosyl-4-carboxy-5-aminoimidazole + H+ + Phosphate + ADP  (cytosol_0)
   Genes: kb|g.29779.CDS.450 and unknown gene

25. isohexadecanoyl-1-acylglycerol-3-phosphate O-acyltransferase (rxn10219_c0), EC 2.3.1.51
   1-isohexadecanoyl-sn-glycerol 3-phosphate + fa6coa -> 1,2-diisohexadecanoyl-sn-glycerol 3-phosphate + CoA  (cytosol_0)
   Genes: kb|g.29779.CDS.820

26. Protein biosynthesis (rxn13782_c0)
   -> Protein biosynthesis  (cytosol_0)
   Genes: kb|g.29779.CDS.273 and kb|g.29779.CDS.143 and kb|g.29779.CDS.9 and unknown genes and kb|g.29779.CDS.764 and kb|g.29779.CDS.490 and unknown genes and kb|g.29779.CDS.302 and unknown gene and kb|g.29779.CDS.307 and unknown genes and kb|g.29779.CDS.838 and kb|g.29779.CDS.362 and kb|g.29779.CDS.580 and kb|g.29779.CDS.419 and unknown genes and kb|g.29779.CDS.768 and unknown gene and kb|g.29779.CDS.891 and kb|g.29779.CDS.923 and unknown genes and kb|g.29779.CDS.68 and kb|g.29779.CDS.105 and unknown gene and kb|g.29779.CDS.875 and unknown gene and kb|g.29779.CDS.672 and unknown genes and kb|g.29779.CDS.885 and kb|g.29779.CDS.731 and kb|g.29779.CDS.3 and unknown genes and kb|g.29779.CDS.468 and kb|g.29779.CDS.358 and kb|g.29779.CDS.343 and unknown gene and kb|g.29779.CDS.905 and unknown gene and kb|g.29779.CDS.780 and kb|g.29779.CDS.808 and unknown genes and kb|g.29779.CDS.826 and kb|g.29779.CDS.53 and kb|g.29779.CDS.563 and unknown genes and kb|g.29779.CDS.869 and kb|g.29779.CDS.375 and unknown genes and (kb|g.29779.CDS.263 or kb|g.29779.CDS.228) and unknown genes and kb|g.29779.CDS.545 and unknown gene and kb|g.29779.CDS.475 and kb|g.29779.CDS.606 and unknown gene

27. DNA replication (rxn13783_c0)
   -> DNA replication  (cytosol_0)
   Genes: unknown genes and kb|g.29779.CDS.511 and unknown genes and kb|g.29779.CDS.150 and unknown genes and kb|g.29779.CDS.942 and unknown genes and kb|g.29779.CDS.48 and unknown genes

28. 1-octadec-7-enoyl-sn-glycerol 3-phosphate O-acyltransferase (n-C18:1) (rxn08089_c0), EC 2.3.1.51
   1-octadec-11-enoyl-sn-glycerol 3-phosphate + Octadecenoyl-ACP -> ACP + 1,2-dioctadec-11-enoyl-sn-glycerol 3-phosphate  (cytosol_0)
   Genes: kb|g.29779.CDS.820

29. 1-tetradecanoyl-sn-glycerol 3-phosphate O-acyltransferase (n-C12:0) (rxn08083_c0), EC 2.3.1.51
   1-dodecanoyl-sn-glycerol 3-phosphate + Dodecanoyl-ACP <-> 1,2-didodecanoyl-sn-glycerol 3-phosphate + ACP  (cytosol_0)
   Genes: kb|g.29779.CDS.820

30. 1-octadecanoyl-sn-glycerol 3-phosphate O-acyltransferase (n-C18:0) (rxn08088_c0), EC 2.3.1.51
   Octadecanoyl-ACP + 1-octadecanoyl-sn-glycerol 3-phosphate <-> ACP + 1,2-dioctadecanoyl-sn-glycerol 3-phosphate  (cytosol_0)
   Genes: kb|g.29779.CDS.820

31. 1-tetradecanoyl-sn-glycerol 3-phosphate O-acyltransferase (n-C14:0) (rxn08084_c0), EC 2.3.1.51
   1-tetradecanoyl-sn-glycerol 3-phosphate + Myristoyl-ACP <-> 1,2-ditetradecanoyl-sn-glycerol 3-phosphate + ACP  (cytosol_0)
   Genes: kb|g.29779.CDS.820

32. 3-methylbutanoyl-CoA:[acyl-carrier-protein] transferase (rxn05383_c0), EC 2.3.1.0
   ACP + Isovaleryl-CoA -> isovaleryl-ACP + CoA  (cytosol_0)
   Genes: unknown gene

33. 3-methylbutanoyl-ACP:malonyl-[acyl-carrier-protein] C-acyltransferase (decarboxylating) (rxn05384_c0), EC 2.3.1.0
   H+ + isovaleryl-ACP + Malonyl-acyl-carrierprotein- -> 5-methyl-3-oxo-hexanoyl-ACP + ACP + CO2  (cytosol_0)
   Genes: unknown gene

34. C180SN (rxn10954_c0)
   Octadecanoyl-ACP + 16 NADP + 7 ACP + 8 H2O + 7 CO2 -> 23 H+ + Acetoacetyl-ACP + 16 NADPH + 7 Malonyl-acyl-carrierprotein-  (cytosol_0)
   Genes: unknown gene

35. 13-methyl-tetra-decanoyl-ACP:malonyl-[acyl-carrier-protein] C-acyltransferase (decarboxylating) (rxn05404_c0), EC 2.3.1.0
   13-methyl-tetra-decanoyl-ACP + H+ + Malonyl-acyl-carrierprotein- -> 15-methyl-3-oxo-hexa-decanoyl-ACP + ACP + CO2  (cytosol_0)
   Genes: unknown gene

36. 2-methylbutanoyl-CoA:[acyl-carrier-protein] transferase (rxn05358_c0), EC 2.3.1.0
   ACP + 2-Methylbutyryl-CoA -> 2-methylbutyryl-ACP + CoA  (cytosol_0)
   Genes: unknown gene

37. 4-methyl-3-oxo-hexanoyl-ACP:malonyl-[acyl-carrier-protein] C-acyltransferase (decarboxylating) (rxn05359_c0), EC 2.3.1.0
   H+ + 2-methylbutyryl-ACP + Malonyl-acyl-carrierprotein- -> 4-methyl-3-oxo-hexanoyl-ACP + ACP + CO2  (cytosol_0)
   Genes: unknown gene

38. 4-methyl-3-oxo-hexanoyl-ACP:NADP+ oxidoreductase (rxn05360_c0), EC 1.1.1.0
   4-methyl-3-oxo-hexanoyl-ACP + H+ + NADPH <-> NADP + 4-methyl-3-hydroxy-hexanoyl-ACP  (cytosol_0)
   Genes: kb|g.29779.CDS.334 or kb|g.29779.CDS.842 or kb|g.29779.CDS.440 or kb|g.29779.CDS.11 or kb|g.29779.CDS.729

39. 4-methyl-3-hydroxy-hexanoyl-ACP hydro-lyase (rxn05361_c0), EC 4.2.1.0
   4-methyl-3-hydroxy-hexanoyl-ACP -> H2O + 4-methyl-trans-hex-2-enoyl-ACP  (cytosol_0)
   Genes: unknown gene

40. 4-methyl-trans-hex-2-enoyl-ACP:NAD+ oxidoreductase (A-specific) (rxn05433_c0), EC 1.3.1.0
   H+ + 4-methyl-trans-hex-2-enoyl-ACP + NADH -> NAD + 4-methyl-hexanoyl-ACP  (cytosol_0)
   Genes: unknown gene

41. 4-methyl-hexanoyl-ACP:malonyl-[acyl-carrier-protein] C-acyltransferase (decarboxylating) (rxn05363_c0), EC 2.3.1.0
   H+ + Malonyl-acyl-carrierprotein- + 4-methyl-hexanoyl-ACP -> ACP + CO2 + 6-methyl-3-oxo-octanoyl-ACP  (cytosol_0)
   Genes: unknown gene

42. 6-methyl-3-oxo-octanoyl-ACP:NADP+ oxidoreductase (rxn05364_c0), EC 1.1.1.0
   H+ + 6-methyl-3-oxo-octanoyl-ACP + NADPH <-> 6-methyl-3-hydroxy-octanoyl-ACP + NADP  (cytosol_0)
   Genes: kb|g.29779.CDS.334 or kb|g.29779.CDS.842 or kb|g.29779.CDS.440 or kb|g.29779.CDS.11 or kb|g.29779.CDS.729

43. 6-methyl-3-hydroxy-octanoyl-ACP hydro-lyase (rxn05365_c0), EC 4.2.1.0
   6-methyl-3-hydroxy-octanoyl-ACP -> H2O + 6-methyl-trans-oct-2-enoyl-ACP  (cytosol_0)
   Genes: unknown gene

44. 6-methyl-trans-oct-2-enoyl-ACP:NADP+ oxidoreductase (A-specific) (rxn05366_c0), EC 1.3.1.0
   H+ + 6-methyl-trans-oct-2-enoyl-ACP + NADPH -> NADP + 6-methyl-octanoyl-ACP  (cytosol_0)
   Genes: unknown gene

45. 6-methyl-octanoyl-ACP:malonyl-[acyl-carrier-protein] C-acyltransferase (decarboxylating) (rxn05367_c0), EC 2.3.1.0
   H+ + 6-methyl-octanoyl-ACP + Malonyl-acyl-carrierprotein- -> ACP + CO2 + 8-methyl-3-oxo-decanoyl-ACP  (cytosol_0)
   Genes: unknown gene

46. 8-methyl-3-oxo-decanoyl-ACP:NADP+ oxidoreductase (rxn05368_c0), EC 1.1.1.0
   H+ + 8-methyl-3-oxo-decanoyl-ACP + NADPH <-> NADP + 8-methyl-3-hydroxy-decanoyl-ACP  (cytosol_0)
   Genes: kb|g.29779.CDS.334 or kb|g.29779.CDS.842 or kb|g.29779.CDS.440 or kb|g.29779.CDS.11 or kb|g.29779.CDS.729

47. 8-methyl-3-hydroxy-decanoyl-ACP hydro-lyase (rxn05369_c0), EC 4.2.1.0
   8-methyl-3-hydroxy-decanoyl-ACP -> 8-methyl-trans-dec-2-enoyl-ACP + H2O  (cytosol_0)
   Genes: unknown gene

48. 8-methyl-trans-dec-2-enoyl-ACP:NAD+ oxidoreductase (A-specific) (rxn05435_c0), EC 1.3.1.0
   8-methyl-trans-dec-2-enoyl-ACP + H+ + NADH -> 8-methyl-decanoyl-ACP + NAD  (cytosol_0)
   Genes: unknown gene

49. 8-methyl-decanoyl-ACP:malonyl-[acyl-carrier-protein] C-acyltransferase (decarboxylating) (rxn05371_c0), EC 2.3.1.0
   8-methyl-decanoyl-ACP + H+ + Malonyl-acyl-carrierprotein- -> ACP + CO2 + 10-methyl-3-oxo-dodecanoyl-ACP  (cytosol_0)
   Genes: unknown gene

50. 10-methyl-3-oxo-dodecanoyl-ACP:NADP+ oxidoreductase (rxn05372_c0), EC 1.1.1.0
   H+ + 10-methyl-3-oxo-dodecanoyl-ACP + NADPH <-> 10-methyl-3-hydroxy-dodecanoyl-ACP + NADP  (cytosol_0)
   Genes: kb|g.29779.CDS.334 or kb|g.29779.CDS.842 or kb|g.29779.CDS.440 or kb|g.29779.CDS.11 or kb|g.29779.CDS.729

51. 10-methyl-3-hydroxy-dodecanoyl-ACP hydro-lyase (rxn05373_c0), EC 4.2.1.0
   10-methyl-3-hydroxy-dodecanoyl-ACP -> H2O + 10-methyl-trans-dodec-2-enoyl-ACP  (cytosol_0)
   Genes: unknown gene

52. 10-methyl-trans-dodec-2-enoyl-ACP:NADP+ oxidoreductase (A-specific) (rxn05374_c0), EC 1.3.1.0
   H+ + 10-methyl-trans-dodec-2-enoyl-ACP + NADPH -> 10-methyl-dodecanoyl-ACP + NADP  (cytosol_0)
   Genes: unknown gene

53. 10-methyl-dodecanoyl-ACP:malonyl-[acyl-carrier-protein] C-acyltransferase (decarboxylating) (rxn05375_c0), EC 2.3.1.0
   10-methyl-dodecanoyl-ACP + H+ + Malonyl-acyl-carrierprotein- -> ACP + CO2 + 12-methyl-3-oxo-tetra-decanoyl-ACP  (cytosol_0)
   Genes: unknown gene

54. 12-methyl-3-oxo-tetra-decanoyl-ACP:NADP+ oxidoreductase (rxn05376_c0), EC 1.1.1.0
   H+ + 12-methyl-3-oxo-tetra-decanoyl-ACP + NADPH <-> 12-methyl-3-hydroxy-tetra-decanoyl-ACP + NADP  (cytosol_0)
   Genes: kb|g.29779.CDS.334 or kb|g.29779.CDS.842 or kb|g.29779.CDS.440 or kb|g.29779.CDS.11 or kb|g.29779.CDS.729

55. 12-methyl-3-hydroxy-tetra-decanoyl-ACP hydro-lyase (rxn05377_c0), EC 4.2.1.0
   12-methyl-3-hydroxy-tetra-decanoyl-ACP -> H2O + 12-methyl-trans-tetra-dec-2-enoyl-ACP  (cytosol_0)
   Genes: unknown gene

56. 12-methyl-trans-tetra-dec-2-enoyl-ACP:NAD+ oxidoreductase (A-specific) (rxn05437_c0), EC 1.3.1.0
   H+ + NADH + 12-methyl-trans-tetra-dec-2-enoyl-ACP -> 12-methyl-tetra-decanoyl-ACP + NAD  (cytosol_0)
   Genes: unknown gene

57. 12-methyl-tetra-decanoyl-ACP:malonyl-[acyl-carrier-protein] C-acyltransferase (decarboxylating) (rxn05379_c0), EC 2.3.1.0
   12-methyl-tetra-decanoyl-ACP + H+ + Malonyl-acyl-carrierprotein- -> ACP + CO2 + 14-methyl-3-oxo-hexa-decanoyl-ACP  (cytosol_0)
   Genes: unknown gene

58. 14-methyl-3-oxo-hexa-decanoyl-ACP:NADP+ oxidoreductase (rxn05380_c0), EC 1.1.1.0
   H+ + 14-methyl-3-oxo-hexa-decanoyl-ACP + NADPH <-> 14-methyl-3-hydroxy-hexa-decanoyl-ACP + NADP  (cytosol_0)
   Genes: kb|g.29779.CDS.334 or kb|g.29779.CDS.842 or kb|g.29779.CDS.440 or kb|g.29779.CDS.11 or kb|g.29779.CDS.729

59. 14-methyl-3-hydroxy-hexa-decanoyl-ACP hydro-lyase (rxn05381_c0), EC 4.2.1.0
   14-methyl-3-hydroxy-hexa-decanoyl-ACP -> 14-methyl-trans-hexa-dec-2-enoyl-ACP + H2O  (cytosol_0)
   Genes: unknown gene

60. 14-methyl-trans-hexa-dec-2-enoyl-ACP:NAD+ oxidoreductase (A-specific) (rxn05438_c0), EC 1.3.1.0
   14-methyl-trans-hexa-dec-2-enoyl-ACP + H+ + NADH -> 14-methyl-hexa-decanoyl-ACP + NAD  (cytosol_0)
   Genes: unknown gene

61. 14-methyl-hexa-decanoyl-ACP:[acyl-carrier-protein] transferase (rxn05452_c0), EC 2.3.1.0
   14-methyl-hexa-decanoyl-ACP + CoA -> fa12coa + ACP  (cytosol_0)
   Genes: unknown gene

62. anteisoheptadecanoyl-1-acylglycerol-3-phosphate O-acyltransferase (rxn10215_c0), EC 2.3.1.51
   1-anteisoheptadecanoyl-sn-glycerol 3-phosphate + fa12coa -> 1,2-dianteisoheptadecanoyl-sn-glycerol 3-phosphate + CoA  (cytosol_0)
   Genes: kb|g.29779.CDS.820

63. anteisoheptadecanoyl-phosphatidate cytidylyltransferase (rxn10221_c0), EC 2.7.7.41
   1,2-dianteisoheptadecanoyl-sn-glycerol 3-phosphate + CTP -> CDP-1,2-dianteisoheptadecanoylglycerol + PPi  (cytosol_0)
   Genes: unknown gene

64. anteisoheptadecanoyl-CDPdiacylglycerol-serine O-phosphatidyltransferase (rxn10227_c0), EC 2.7.8.8
   CDP-1,2-dianteisoheptadecanoylglycerol + L-Serine -> Dianteisoheptadecanoylphosphatidylserine + H+ + CMP  (cytosol_0)
   Genes: unknown gene

65. anteisoheptadecanoyl-phosphatidylserine decarboxylase (rxn10233_c0), EC 4.1.1.65
   Dianteisoheptadecanoylphosphatidylserine + 2 H+ -> Dianteisoheptadecanoylphosphatidylethanolamine + CO2  (cytosol_0)
   Genes: unknown gene

66. anteisoheptadecanoyl-CDPdiacylglycerol:sn-glycerol-3-phosphate 3-phosphatidyltransferase (rxn10260_c0), EC 2.7.8.5
   CDP-1,2-dianteisoheptadecanoylglycerol + Glycerol-3-phosphate -> Dianteisoheptadecanoylphosphatidylglycerophosphate + CMP  (cytosol_0)
   Genes: unknown gene

67. anteisoheptadecanoyl-Phosphatidylglycerophosphate phosphohydrolase (rxn10266_c0), EC 3.1.3.27
   Dianteisoheptadecanoylphosphatidylglycerophosphate + H2O -> Dianteisoheptadecanoylphosphatidylglycerol + H+ + Phosphate  (cytosol_0)
   Genes: unknown gene

68. anteisoheptadecanoyl-cardiolipin synthase (rxn10338_c0)
   2 Dianteisoheptadecanoylphosphatidylglycerol -> Anteisoheptadecanoylcardiolipin (B. subtilis) + Glycerol  (cytosol_0)
   Genes: unknown gene

69. Glycerophosphodiester phosphodiesterase (Glycerophosphoglycerol) (rxn08669_c0), EC 3.1.4.46
   Glycerol-3-phosphate + Glycerol -> H2O + Glycerophosphoglycerol  (cytosol_0)
   Genes: unknown gene

70. Lysophospholipase L1 (2-acylglycerophosphoglycerol, n-C18:0) (periplasm) (rxn08815_c0), EC 3.1.1.5
   ocdca + H+ + Glycerophosphoglycerol -> H2O + 1-Acyl-sn-glycero-3-phosphoglycerol octadecanoyl  (cytosol_0)
   Genes: unknown gene

71. Phospholipase A2 (phosphatidylglycerol, n-C18:0) (periplasm) (rxn09163_c0), EC 3.1.1.4
   ocdca + H+ + 1-Acyl-sn-glycero-3-phosphoglycerol octadecanoyl -> H2O + Phosphatidylglycerol dioctadecanoyl  (cytosol_0)
   Genes: unknown gene

72. stearoyl-cardiolipin synthase (rxn10336_c0)
   2 Phosphatidylglycerol dioctadecanoyl -> Stearoylcardiolipin (B. subtilis) + Glycerol  (cytosol_0)
   Genes: unknown gene

73. anteisoheptadecanoyl-glycerol-3-phosphate O-acyltransferase (rxn10206_c0), EC 2.3.1.15
   fa12coa + Glycerol-3-phosphate -> 1-anteisoheptadecanoyl-sn-glycerol 3-phosphate + CoA  (cytosol_0)
   Genes: unknown gene

74. 15-methyl-3-oxo-hexa-decanoyl-ACP:NADP+ oxidoreductase (rxn05405_c0), EC 1.1.1.0
   15-methyl-3-oxo-hexa-decanoyl-ACP + H+ + NADPH <-> NADP + 15-methyl-3-hydroxy-hexa-decanoyl-ACP  (cytosol_0)
   Genes: kb|g.29779.CDS.334 or kb|g.29779.CDS.842 or kb|g.29779.CDS.440 or kb|g.29779.CDS.11 or kb|g.29779.CDS.729

75. 15-methyl-3-hydroxy-hexa-decanoyl-ACP hydro-lyase (rxn05406_c0), EC 4.2.1.0
   15-methyl-3-hydroxy-hexa-decanoyl-ACP -> H2O + 15-methyl-trans-hexa-dec-2-enoyl-ACP  (cytosol_0)
   Genes: unknown gene